Cardiolipin Biosynthesis CL(i-12:0/14:0/a-15:0/i-24:0) (SMP0231091)

Organism: Homo sapiens
Category: Metabolite Pathway / Metabolic

Summary:
Cardiolipin (CL) is an important component of the inner mitochondrial membrane where it constitutes about 20% of the total lipid composition. It is essential for the optimal function of numerous enzymes that are involved in mitochondrial energy metabolism (Wikipedia). Cardiolipin biosynthesis occurs mainly in the mitochondria, but there also exists an alternative synthesis route for CDP-diacylglycerol that takes place in the endoplasmic reticulum. This second route may supplement this pathway. All membrane-localized enzymes are coloured dark green in the image. First, dihydroxyacetone phosphate (or glycerone phosphate) from glycolysis is used by the cytosolic enzyme glycerol-3-phosphate dehydrogenase [NAD(+)] to synthesize sn-glycerol 3-phosphate. Second, the mitochondrial outer membrane enzyme glycerol-3-phosphate acyltransferase esterifies an acyl-group to the sn-1 position of sn-glycerol 3-phosphate to form 1-acyl-sn-glycerol 3-phosphate (lysophosphatidic acid or LPA). Third, the enzyme 1-acyl-sn-glycerol-3-phosphate acyltransferase converts LPA into phosphatidic acid (PA or 1,2-diacyl-sn-glycerol 3-phosphate) by esterifying an acyl-group to the sn-2 position of the glycerol backbone. PA is then transferred to the inner mitochondrial membrane to continue cardiolipin synthesis. Fourth, magnesium-dependent phosphatidate cytidylyltransferase catalyzes the conversion of PA into CDP-diacylglycerol. Fifth, CDP-diacylglycerol--glycerol-3-phosphate 3-phosphatidyltransferase synthesizes phosphatidylglycerophosphate (PGP). Sixth, phosphatidylglycerophosphatase and protein-tyrosine phosphatase dephosphorylates PGP to form phosphatidylglycerol (PG). Last, cardiolipin synthase catalyzes the synthesis of cardiolipin by transferring a phosphatidyl group from a second CDP-diacylglycerol to PG. It requires a divalent metal cation cofactor.

Reactions among these elements:
1. Dihydroxyacetone phosphate + NADH => Glycerol 3-phosphate + NAD; catalyst: Glycerol-3-phosphate dehydrogenase [NAD(+)], cytoplasmic (GPD1)
2. Isododecanoyl-CoA + Glycerol 3-phosphate => Coenzyme A + LysoPA(i-12:0/0:0); catalyst: Glycerol-3-phosphate acyltransferase (GPAM)

Proteins:
Glycerol-3-phosphate dehydrogenase [NAD(+)], cytoplasmic (GPD1, P21695); 1-Acyl-sn-glycerol-3-phosphate acyltransferase epsilon (AGPAT5, Q9NUQ2); Phosphatidate cytidylyltransferase 2 (CDS2, O95674); CDP-diacylglycerol--glycerol-3-phosphate 3-phosphatidyltransferase, mitochondrial (PGS1, Q32NB8); Phosphatidylglycerophosphatase and protein-tyrosine phosphatase 1 (PTPMT1, Q8WUK0); Cardiolipin synthase (CRLS1, Q9UJA2); Glycerol-3-phosphate acyltransferase

Genes in the diagram:
GPAM

Metabolites:
CDP-DG(a-15:0/i-24:0); Coenzyme A; Cytidine monophosphate; Cytidine triphosphate; Dihydroxyacetone phosphate; Glycerol 3-phosphate; Hydrogen Ion; Isododecanoyl-CoA; LysoPA(i-12:0/0:0); NAD; NADH; PG(16:0/16:0); Phosphate; Pyrophosphate; Tetradecanoyl-CoA ; Water

References:
PMID 16678169, PMID 21173190, PMID 22409430, PMID 18238778, PMID 24549054, PMID 7772607, PMID 14702039, PMID 17974005